Transport, mitochondria in Chlamydia trachomatis D/UW-3/CX
Subsystem of Chlamydia_trachomatis_D/UW-3/CX_SEED_model (dengxiao01/model_contorl), a genome-scale metabolic model of Chlamydia trachomatis D/UW-3/CX. It holds 3 reactions.
The model file names no subsystems; reactions are grouped by the subsystem or pathway that their identifiers have in BiGG, VMH, KEGG or MetaCyc, so a group may be only a fragment of its pathway.

Boundary reactions, extracellular region, both ways: phosphate; L-arginine; biotin.